Glycerophospholipid metabolism in Lactobacillus sp. HMSC078F07
Subsystem of Lactobacillus sp. HMSC078F07 (Tjmoutinho/Lactobacillus), a genome-scale metabolic model of Lactobacillus sp. HMSC078F07. It holds 10 reactions and 9 genes.
The model file names no subsystems; reactions are grouped by the subsystem or pathway that their identifiers have in BiGG, VMH, KEGG or MetaCyc, so a group may be only a fragment of its pathway.

reaction | equation | compartment | EC | gene rule | PMID
rxn00758_c: sn-Glycero-3-phosphocholine glycerophosphohydrolase | H2O + Glycerophosphocholine -> H+ + Glycerol-3-phosphate + Choline | cytosol | 3.1.4.2, 3.1.4.46 | 1715181_._3_._peg_._1277 or 1715181_._3_._peg_._157 or 1715181_._3_._peg_._2192 | -
rxn00612_c: sn-Glycerol-3-phosphate:NADP+ 2-oxidoreductase | NADP + Glycerol-3-phosphate <-> NADPH + H+ + Glycerone-phosphate | cytosol | 1.1.1.94 | 1715181_._3_._peg_._1378 or 1715181_._3_._peg_._1378 | -
rxn00611_c: sn-Glycerol-3-phosphate:NAD+ 2-oxidoreductase | NAD + Glycerol-3-phosphate <-> NADH + H+ + Glycerone-phosphate | cytosol | 1.1.1.8, 1.1.1.94 | 1715181_._3_._peg_._1378 or 1715181_._3_._peg_._1378 | -
rxn05919_c: Acyl-CoA:glycerone-phosphate O-acyltransferase | Glycerone-phosphate + Acyl-CoA <-> CoA + Acylglycerone phosphate | cytosol | 2.3.1.42 | 1715181_._3_._peg_._111 | -
rxn00616_c: sn-Glycerol-3-phosphate:(acceptor) 2-oxidoreductase | FAD + H+ + Glycerol-3-phosphate <-> Glycerone-phosphate + FADH2 | cytosol | 1.1.5.3, 1.1.99.5 | 1715181_._3_._peg_._2688 | -
rxn01073_c: sn-Glycero-3-phosphoethanolamine glycerophosphohydrolase | H2O + Glycerophosphoethanolamine <-> H+ + Glycerol-3-phosphate + Aminoethanol | cytosol | 3.1.4.2, 3.1.4.46 | 1715181_._3_._peg_._1277 or 1715181_._3_._peg_._157 or 1715181_._3_._peg_._2192 | -
rxn00621_c: CTP:sn-glycerol-3-phosphate cytidylyltransferase | CTP + Glycerol-3-phosphate -> PPi + CDPglycerol | cytosol | 2.7.7.39 | - | -
rxn00539_c: ethanolamine ammonia-lyase (acetaldehyde-forming) | Aminoethanol <-> NH3 + Acetaldehyde | cytosol | 4.3.1.7 | 1715181_._3_._peg_._2620 | -
rxn00751_c: ATP:choline phosphotransferase | ATP + Choline <-> ADP + H+ + Phosphocholine | cytosol | 2.7.1.32 | 1715181_._3_._peg_._1937 | -
rxn01479_c: CTP:ethanolamine-phosphate cytidylyltransferase | CTP + Phosphoethanolamine <-> PPi + CDPethanolamine | cytosol | 2.7.7.14 | 1715181_._3_._peg_._2132 | -